Pathway: Protein export - Sulfitobacter sp. TCYB15
KEGG pathway suly03060
Organism: Sulfitobacter sp. TCYB15 (Prokaryotes > Bacteria > Alphaproteobacteria > Sulfitobacter)
Derived from the reference map by orthology, which does not show that the pathway is active here.
Only part of this genome's gene assignments is listed here.
Class: Genetic Information Processing > Folding, sorting and degradation

The protein export is the active transport of proteins from the cytoplasm to the exterior of the cell, or to the periplasmic compartment in Gram-negative bacteria. The sec dependent pathway is the general protein export system that transports newly synthesized proteins into or across the cell membrane. The translocation channel is formed from a conserved trimeric membrane protein complex, called the Sec61/SecY complex. The twin-arginine translocation (Tat) pathway is another protein transport system that transports folded proteins in bacteria, archaea, and chloroplasts. Many Tat systems comprise three functionally different membrane proteins, TatA, TatB, and TatC, but TatA and TatE seem to have overlapping functions, with TatA having by far the more important role.

Genes
- secA (ABM428_02160): preprotein translocase subunit SecA [K03070; EC 7.4.2.8]
- secB (ABM428_01865): preprotein translocase subunit SecB [K03071]
- secE (ABM428_13680): preprotein translocase subunit SecE [K03073]
- secF (ABM428_07350): preprotein translocase subunit SecF [K03074]
- secG (ABM428_06865): preprotein translocase subunit SecG [K03075]
- secY (ABM428_13485): preprotein translocase subunit SecY [K03076]
- lepB (ABM428_13850): signal peptidase I [K03100; EC 3.4.21.89]
- lspA (ABM428_00400): signal peptidase II [K03101; EC 3.4.23.36]
- lspA (ABM428_17260): signal peptidase II [K03101; EC 3.4.23.36]
- ffh (ABM428_14010): signal recognition particle subunit SRP54 [K03106; EC 3.6.5.4]
- ftsY (ABM428_11525): fused signal recognition particle receptor [K03110]
- tatB (ABM428_10740): sec-independent protein translocase protein TatB [K03117]
- tatC (ABM428_10735): sec-independent protein translocase protein TatC [K03118]
- yajC (ABM428_07340): preprotein translocase subunit YajC [K03210]
- yidC (ABM428_13395): YidC/Oxa1 family membrane protein insertase [K03217]
